m9-EX_glc_e:3.72-EX_fru_e:0.66Context_Model (extrevaro/e-merlin): Intracellular source/sink
Organism: Pseudomonas putida KT2440
1 reaction.
The model file names no subsystems; reactions are grouped by the subsystem or pathway that their identifiers have in BiGG, VMH, KEGG or MetaCyc, so a group may be only a fragment of its pathway.

Boundary reactions, cytosol, enters the system: Peptide pqqA from Pseudomonas putida MWTKPAYTDLRIGFEVTMYFANR.